pentose phosphate pathway (partial) in an organism or community that the file does not name
Subsystem of B22L (wtscott31/megasphaera-mjr8396c-gem), a genome-scale metabolic model of an organism or community that the file does not name. It holds 11 reactions and 2 genes.

reaction | equation | compartment | EC | gene rule | PMID
rxn01116_c0: D-Ribulose-5-phosphate 3-epimerase | D-Ribulose5-phosphate <-> D-Xylulose5-phosphate | cytosol | 5.1.3.1 | NZ_CP007443_1_849 | -
rxn00785_c0: D-Fructose 6-phosphate:D-glyceraldehyde-3-phosphate glycolaldehyde transferase | D-fructose-6-phosphate + Glyceraldehyde3-phosphate <-> D-Erythrose4-phosphate + D-Xylulose5-phosphate | cytosol | 2.2.1.1 | NZ_CP007443_1_890 | -
rxn01200_c0: Sedoheptulose-7-phosphate:D-glyceraldehyde-3-phosphate glycolaldehyde transferase | Glyceraldehyde3-phosphate + Sedoheptulose7-phosphate <-> ribose-5-phosphate + D-Xylulose5-phosphate | cytosol | 2.2.1.1 | NZ_CP007443_1_890 | -
rxn04443_c0: sedoheptulose-7-phosphate:D-glyceraldehyde-3-phosphate glycolaldehydetransferase | ribose-5-phosphate + Aminofructose 6-phosphate <-> Sedoheptulose7-phosphate + Iminoerythrose 4-phosphate | cytosol | 2.2.1.1 | NZ_CP007443_1_890 | -
rxn04678_c0: D-Sedoheptulose-7-phosphate:thiamin diphosphate glycolaldehydetransferase | TPP + Sedoheptulose7-phosphate <-> ribose-5-phosphate + 2-(1,2-Dihydroxyethyl)-TPP | cytosol | 2.2.1.1 | NZ_CP007443_1_890 | -
rxn04676_c0: D-xylulose-5-phosphate:thiamin diphosphate glycolaldehydetransferase | TPP + D-Xylulose5-phosphate <-> Glyceraldehyde3-phosphate + 2-(1,2-Dihydroxyethyl)-TPP | cytosol | 2.2.1.1 | NZ_CP007443_1_890 | -
rxn15228_c0: Sedoheptulose-7-phosphate:D-glyceraldehyde-3-phosphate glycolaldehyde transferase | Glyceraldehyde3-phosphate + Sedoheptulose7-phosphate <-> D-Xylulose5-phosphate + alpha-D-Ribose 5-phosphate | cytosol | 2.2.1.1 | NZ_CP007443_1_890 | -
rxn15271_c0: beta-D-Fructose 6-phosphate:D-glyceraldehyde-3-phosphate glycolaldehyde transferase | Glyceraldehyde3-phosphate + 6-O-phosphonato-beta-D-fructofuranose <-> D-Erythrose4-phosphate + D-Xylulose5-phosphate | cytosol | 2.2.1.1 | NZ_CP007443_1_890 | -
rxn15630_c0: sedoheptulose-7-phosphate:D-glyceraldehyde-3-phosphate glycolaldehydetransferase | Aminofructose 6-phosphate + alpha-D-Ribose 5-phosphate <-> Sedoheptulose7-phosphate + Iminoerythrose 4-phosphate | cytosol | 2.2.1.1 | NZ_CP007443_1_890 | -
rxn15640_c0: D-Sedoheptulose-7-phosphate:thiamin diphosphate glycolaldehydetransferase | TPP + Sedoheptulose7-phosphate <-> 2-(1,2-Dihydroxyethyl)-TPP + alpha-D-Ribose 5-phosphate | cytosol | 2.2.1.1 | NZ_CP007443_1_890 | -
rxn33862_c0: Ribulose Phosphate 3 Epimerase | L-ribulose-5-phosphate <-> L-Xylulose 5-phosphate | cytosol | 5.1.3.1 | NZ_CP007443_1_849 | -

Genes: NZ_CP007443_1_890, NZ_CP007443_1_849